dTDP-L-rhamnose biosynthesis I in Lactiplantibacillus plantarum WCFS1
Subsystem of LPL_RA11 (Devlin-Moyer/macaw), a genome-scale metabolic model of Lactiplantibacillus plantarum WCFS1. It holds 3 reactions and 3 genes.

- alpha-D-glucopyranose 1-phosphate + H+ + dTTP <-> dTDP-alpha-D-glucose + diphosphate in the system. glucose-1-phosphate thymidylyltransferase;dTDP-glucose pyrophosphorylase (EC 2.7.7.24), encoded by lp_1186.
- dTDP-alpha-D-glucose -> dTDP-4-dehydro-6-deoxy-alpha-D-glucopyranose + H2O in the system. dTDP-glucose 4,6-dehydratase;dTDP-glucose-4,6-dehydratase;dTDP-D-glucose 4,6-dehydratase (EC 4.2.1.46), encoded by lp_1189.
- dTDP-4-dehydro-6-deoxy-alpha-D-glucopyranose -> dTDP-4-dehydro-beta-L-rhamnose in the system. dTDP-4-dehydrorhamnose 3,5-epimerase;dTDP-4-dehydro-6-deoxy-alpha-D-glucose 3,5-epimerase;dTDP-4-keto-6-deoxyglucose 3,5-epimerase;dTDP-4-dehydro-6-deoxy-glucose-3,5-epimerase (EC 5.1.3.13), encoded by lp_1188.

Genes: lp_1186, lp_1189, lp_1188